De Novo Triacylglycerol Biosynthesis TG(24:0/24:0/22:4(7Z,10Z,13Z,16Z)) (PW171697)

Organism: Rattus norvegicus
Category: Metabolic
Propagated by homology from PW021086

Summary:
A triglyceride (TG, triacylglycerol, TAG, or triacylglyceride) is an ester derived from glycerol and three fatty acids. Triglycerides are the main constituents of body fat in humans and other animals, as well as vegetable fat. They are also present in the blood to enable the bidirectional transference of adipose fat and blood glucose from the liver, and are a major component of human skin oils. (Wikipedia) De novo biosynthesis of triglycerides is also known as the phosphatidic acid pathway, and it is mainly associated with the liver and adipose tissue. All membrane-localized enzymes are coloured dark green in the image. First, dihydroxyacetone phosphate (or glycerone phosphate) from glycolysis is used by the cytosolic enzyme glycerol-3-phosphate dehydrogenase [NAD(+)] to synthesize sn-glycerol 3-phosphate. Second, the mitochondrial outer membrane enzyme glycerol-3-phosphate acyltransferase esterifies an acyl-group to the sn-1 position of sn-glycerol 3-phosphate to form 1-acyl-sn-glycerol 3-phosphate (lysophosphatidic acid or LPA). The next three steps are localized to the endoplasmic reticulum membrane. The enzyme 1-acyl-sn-glycerol-3-phosphate acyltransferase converts LPA into phosphatidic acid (1,2-diacyl-sn-glycerol 3-phosphate) by esterifying an acyl-group to the sn-2 position of the glycerol backbone. Next, magnesium-dependent phosphatidate phosphatase catalyzes the conversion of phosphatidic acid into diacylglycerol. Last, the enzyme diacylglycerol O-acyltransferase synthesizes triacylglycerol from diacylglycerol and a fatty acyl-CoA.

Reactions among these elements:
1. Dihydroxyacetone phosphate + NADH => Glycerol 3-phosphate + NAD; enzyme: Glycerol-3-phosphate dehydrogenase [NAD(+)], cytoplasmic
2. Tetracosanoyl-CoA   + Glycerol 3-phosphate => Coenzyme A + LysoPA(24:0/0:0); enzyme: Glycerol-3-phosphate acyltransferase (Gpat2)
3. LysoPA(24:0/0:0) + Tetracosanoyl-CoA   => Coenzyme A + PA(24:0/24:0); enzyme: 1-Acyl-sn-glycerol-3-phosphate acyltransferase
4. PA(24:0/24:0) + Water => DG(24:0/24:0/0:0) + Phosphate; enzyme: Phosphatidate phosphatase
5. DG(24:0/24:0/0:0) + Adrenoyl-CoA => TG(24:0/24:0/22:4(7Z,10Z,13Z,16Z)) + Coenzyme A; enzyme: Diacylglycerol O-acyltransferase

Proteins:
Glycerol-3-phosphate dehydrogenase [NAD(+)], cytoplasmic (Gpd1, Q5I0F4)

Metabolites:
Adrenoyl-CoA; Coenzyme A; DG(24:0/24:0/0:0); Dihydroxyacetone phosphate; Glycerol 3-phosphate; Hydrogen Ion; LysoPA(24:0/0:0); NAD; NADH; PA(24:0/24:0); Phosphate; Tetracosanoyl-CoA  ; TG(24:0/24:0/22:4(7Z,10Z,13Z,16Z)); Water